Arginine and proline metabolism in Legionella pneumophila str. Corby
Subsystem of 400673.7 (emmamglass/PATHGENN), a genome-scale metabolic model of Legionella pneumophila str. Corby. It holds 31 reactions and 38 genes.
The model file names no subsystems; reactions are grouped by the subsystem or pathway that their identifiers have in BiGG, VMH, KEGG or MetaCyc, so a group may be only a fragment of its pathway.
Identifiers like lpc:LPC_0093 are KEGG genes, often of other species, which seem to stand in for this genome's matching genes.

- (2S,4R)-2-amino-4-hydroxypentanedioate + 2-Oxoglutarate <=> (2R)-2-hydroxy-4-oxopentanedioate + L-Glutamate in the cytosol. L-erythro-4-Hydroxyglutamate:2-oxoglutarate aminotransferase (EC 2.6.1.1, 2.6.1.23), encoded by lpc:LPC_0093 or lpc:LPC_1936.
- Acetyl-CoA + L-Glutamate => N-Acetyl-L-glutamate + CoA + H+ in the cytosol. Amino-Acid N-Acetyltransferase (EC 2.3.1.1), encoded by bcl:ABC3042 or mhz:Metho_0296 or hcl:NCTC13205_00348 or plut:EI981_21390 or mmet:MCMEM_0634.
- ATP + L-Glutamate <=> L-Glutamyl 5-phosphate + ADP in the cytosol. ATP-L-glutamate 5-phosphotransferase (EC 2.7.2.11), encoded by lpc:LPC_1036.
- NADPH + H+ + L-Glutamyl 5-phosphate => NADP + Phosphate + L-Glutamate5-semialdehyde in the cytosol. Glutamate-5-Semialdehyde Dehydrogenase, Glyoxysome (EC 1.2.1.41), encoded by lpc:LPC_1035.
- L-Glutamate5-semialdehyde + H2O + NAD <=> NADH + L-Glutamate + 2 H+ in the cytosol. L-Glutamate 5-semialdehyde:NAD+ oxidoreductase (EC 1.2.1.88, 1.5.1.12), encoded by lpn:lpg1696.
- N-Acetylornithine + 2-Oxoglutarate <=> 2-Acetamido-5-oxopentanoate + L-Glutamate in the cytosol. 2-N-acetyl-L-ornithine:2-oxoglutarate 5-aminotransferase (EC 2.6.1.11), encoded by lpn:lpg2968.
- 4-Guanidinobutanamide + H2O => 4-Guanidinobutanoate + NH3 in the cytosol. 4-Guanidinobutanamide amidohydrolase (EC 3.5.1.4), encoded by lpc:LPC_3137 or vei:Veis_0353 or lpc:LPC_1824 or lagg:B0E33_10030.
- N4-Acetylaminobutanal + H2O + NAD <=> 4-Acetamidobutanoate + NADH + 2 H+ in the cytosol. N4-Acetylaminobutanal:NAD+ oxidoreductase (EC 1.2.1.3), encoded by bxe:Bxe_A0172 or lpf:lpl1304.
- 4-Aminobutanal + H2O + NADP <=> GABA + NADPH + 2 H+ in the cytosol. 4-Aminobutyraldehyde:NAD+ oxidoreductase (EC 1.2.1.3), encoded by bxe:Bxe_A0172 or lpf:lpl1304.
- H2O + NAD + 4-Aminobutanal <=> NADH + 2 H+ + GABA in the cytosol. 1-pyrroline dehydrogenase (EC 1.2.1.-, 1.2.1.19, 1.2.1.3), encoded by bxe:Bxe_A0172 or lpf:lpl1304.
- D-Aspartate + 4-Hydroxy-2-oxoglutarate <=> 4-Hydroxy-L-glutamate + Oxaloacetate in the cytosol. D-Aspartate:2-oxoglutarate aminotransferase (EC 2.6.1.21), encoded by lpc:LPC_0929.
- NADH + 2 H+ + 4-Hydroxy-L-glutamate <=> L-4-Hydroxyglutamatesemialdehyde + H2O + NAD in the cytosol. L-erythro-4-Hydroxyglutamate:NAD+ oxidoreductase (EC 1.5.1.12, 1.5.99.8), encoded by lpn:lpg1696.
- trans-4-Hydroxy-L-proline + NAD <=> 3-Hydroxy-L-1-pyrroline-5-carboxylate + NADH + 2 H+ in the cytosol. HPROa (EC 1.5.1.2), encoded by lpc:LPC_1499 or fpla:A4U99_07255 or aka:TKWG_11425.
- NADP + trans-4-Hydroxy-L-proline <=> NADPH + 2 H+ + 3-Hydroxy-L-1-pyrroline-5-carboxylate in the cytosol. L-hydroxyproline dehydrogenase (NADP) (EC 1.5.1.2), encoded by lpc:LPC_1499 or fpla:A4U99_07255 or aka:TKWG_11425.
- N-Succinyl-L-glutamate 5-semialdehyde + H2O + NAD <=> N-Succinyl-L-glutamate + NADH + 2 H+ in the cytosol. N-Succinyl-L-Glutamate 5-Semialdehyde:Nad+ Oxidoreductase (EC 1.2.1.-, 1.2.1.71), encoded by lpn:lpg1707.
- L-Arginine + Succinyl-CoA => CoA + H+ + N2-Succinyl-L-arginine in the cytosol. Succinyl-Coa:L-Arginine N2-Succinyltransferase (EC 2.3.1.109), encoded by lpn:lpg1706.
- N2-Succinyl-L-arginine + 2 H2O + 2 H+ => N2-Succinyl-L-ornithine + CO2 + 2 NH3 in the cytosol. N2-Succinyl-L-Arginine Iminohydrolase (Decarboxylating) (EC 2.6.1.69, 3.5.3.23), encoded by lpn:lpg1708.
- Spermine + H2O + O2 => Spermidine + H2O2 + 3-Aminopropanal in the cytosol. AtPAO1 (EC 1.5.3.16, 1.5.3.17), encoded by cbd:CBUD_1418.
- H2O + O2 + Spermidine => H2O2 + Putrescine + 3-Aminopropanal in the cytosol. Polyamine:Oxygen Oxidoreductase (3-Aminopropanal Or 3-Acetamidopropanal-Forming) (EC 1.5.3.17), encoded by cbd:CBUD_1418.
- Putrescine + Acetyl-CoA => N-Acetylputrescine + CoA + H+ in the cytosol. Acetyl-Coa:Putrescine N-Acetyltransferase (EC 2.3.1.57), encoded by kos:KORDIASMS9_03165.
- Allophanate + H2O + 3 H+ => 2 CO2 + 2 NH3 in the cytosol. Urea-1-carboxylate amidohydrolase (EC 3.5.1.54), encoded by ndp:E2C04_14660.
- N-Acetyl-L-citrulline + H2O <=> Acetate + Citrulline in the cytosol. N-acetyl-L-citrulline amidohydrolase (EC 3.5.1.16), encoded by hje:HacjB3_18478 or lpc:LPC_0629.
- H2O + N-Acetylornithine <=> Acetate + Ornithine in the cytosol. 2-N-acetyl-L-ornithine amidohydrolase (EC 3.5.1.14, 3.5.1.16), encoded by hje:HacjB3_18478 or lpc:LPC_0629.
- Ornithine + Carbamoylphosphate => Citrulline + Phosphate + H+ in the cytosol. Carbamoyl-phosphate:L-ornithine carbamoyltransferase (EC 2.1.3.3), encoded by lpc:LPC_2850 or csci:HDCHBGLK_00892 or rgn:RGna_12855.
- Ornithine => L-Proline + NH3 in the cytosol. L-Ornithine Ammonia-Lyase (Cyclizing; L-Proline-Forming) (EC 4.3.1.12), encoded by lpc:LPC_1659 or car:cauri_1343.
- L-Proline + NADP <=> NADPH + 2 H+ + 1-Pyrroline-5-carboxylate in the cytosol. 1-pyrroline-5-carboxylate reductase (EC 1.5.1.2), encoded by lpc:LPC_1499 or fpla:A4U99_07255 or aka:TKWG_11425.
- NAD + L-Proline <=> NADH + 2 H+ + 1-Pyrroline-5-carboxylate in the cytosol. 1-pyrroline-5-carboxylate reductase (EC 1.5.1.2), encoded by lpc:LPC_1499 or fpla:A4U99_07255 or aka:TKWG_11425.
- L-Arginine + H+ <=> Agmatine + CO2 in the cytosol. ARGDC (EC 4.1.1.19), encoded by lpc:LPC_0006.
- H2O + Agmatine => NH3 + N-Carbamoylputrescine in the cytosol. AGMATINE-DEIMINASE-RXN (EC 3.5.3.12), encoded by lpc:LPC_0005.
- N-Carbamoylputrescine + H2O + 2 H+ => CO2 + NH3 + Putrescine in the cytosol. N-Carbamoylputrescine amidohydrolase (EC 3.5.1.53), encoded by lph:LPV_0009.
- H2O + L-Arginine => NH3 + Citrulline in the cytosol. ARGININE-DEIMINASE-RXN (EC 3.5.3.6), encoded by amic:Ami3637_09000.